One subsystem of SRR9220016.asm1 (Gibbons-Lab/2021_microbiome_course_data), a genome-scale metabolic model of an organism or community that the file does not name: 24 reactions and 36 genes.
The model file names no subsystems; reactions are grouped by the subsystem or pathway that their identifiers have in BiGG, VMH, KEGG or MetaCyc, so a group may be only a fragment of its pathway.

reaction | equation | compartment | EC | gene rule | PMID
3-deoxy-D-arabino-heptulosonate 7-phosphate synthetase | D-Erythrose 4-phosphate + H2O + Phosphoenolpyruvate => 2-Dehydro-3-deoxy-D-arabino-heptonate 7-phosphate + Phosphate | cytosol | 2.5.1.54 | k141_40_265 or k141_73_154 or k141_81_8 | -
3-dehydroquinate synthase | 2-Dehydro-3-deoxy-D-arabino-heptonate 7-phosphate => 3-Dehydroquinate + Phosphate | cytosol | 4.2.3.4 | k141_35_150 or k141_95_41 | -
3-dehydroquinate dehydratase, irreversible | 3-Dehydroquinate => 3-Dehydroshikimate + H2O | cytosol | 4.2.1.10 | k141_40_277 or k141_81_1 or k141_95_41 | -
Shikimate dehydrogenase | 3-Dehydroshikimate + H+ + NADPH <=> NADP+ + Shikimate | cytosol | 1.1.1.25, 1.1.1.282 | k141_40_278 or k141_80_3 or k141_95_41 | -
Shikimate kinase | ATP + Shikimate => ADP + H+ + Shikimate 5-phosphate | cytosol | 2.7.1.71 | k141_110_108 or k141_35_149 or k141_35_150 or k141_95_41 | -
3-phosphoshikimate 1-carboxyvinyltransferase | Phosphoenolpyruvate + Shikimate 5-phosphate <=> 5-O-(1-Carboxyvinyl)-3-phosphoshikimate + Phosphate | cytosol | 2.5.1.19 | k141_95_41 | -
Chorismate synthase | 5-O-(1-Carboxyvinyl)-3-phosphoshikimate => Chorismate + Phosphate | cytosol | 4.2.3.5 | k141_104_79 | -
Anthranilate synthase | Chorismate + L-Glutamine => Anthranilate + L-Glutamate + H+ + Pyruvate | cytosol | 4.1.3.27 | k141_35_173 or k141_74_97 or k141_74_98 or (k141_35_173 and k141_40_160) or (k141_35_173 and k141_74_98) or (k141_58_221 and k141_74_98) or (k141_74_97 and k141_74_98) | -
Anthranilate phosphoribosyltransferase | Anthranilate + 5-Phospho-alpha-D-ribose 1-diphosphate => Diphosphate + N-(5-Phospho-D-ribosyl)anthranilate | cytosol | 2.4.2.18 | k141_74_97 or k141_74_98 | -
Phosphoribosylanthranilate isomerase (irreversible) | N-(5-Phospho-D-ribosyl)anthranilate => 1-(2-Carboxyphenylamino)-1-deoxy-D-ribulose 5-phosphate | cytosol | 5.3.1.24 | k141_58_220 or k141_74_96 | -
Indole-3-glycerol-phosphate synthase | 1-(2-Carboxyphenylamino)-1-deoxy-D-ribulose 5-phosphate + H+ => C'-(3-Indolyl)-glycerol 3-phosphate + CO2 + H2O | cytosol | 4.1.1.48 | k141_35_173 or k141_74_96 | -
Tryptophan synthase (indoleglycerol phosphate) | C'-(3-Indolyl)-glycerol 3-phosphate + L-Serine => Glyceraldehyde 3-phosphate + H2O + L-Tryptophan | cytosol | 4.2.1.20 | k141_74_94 or k141_74_95 or (k141_74_94 and k141_74_95) | -
Tryptophanase (L-tryptophan) | H2O + L-Tryptophan <=> Indole + Ammonium + Pyruvate | cytosol | 4.1.99.1 | k141_61_48 | -
Tryptophan synthase (indole) | Indole + L-Serine => H2O + L-Tryptophan | cytosol | 4.2.1.122, 4.2.1.20 | k141_74_95 or (k141_74_94 and k141_74_95) | -
Tryptophan synthase (indoleglycerol phosphate) | C'-(3-Indolyl)-glycerol 3-phosphate => Glyceraldehyde 3-phosphate + Indole | cytosol | 4.1.2.8, 4.2.1.20 | k141_74_94 or k141_74_95 or (k141_74_94 and k141_74_95) | -
Phenylalanine transaminase | 2-Oxoglutarate + L-Phenylalanine <=> L-Glutamate + Phenylpyruvate | cytosol | 2.6.1.1, 2.6.1.5, 2.6.1.57, 2.6.1.9 | k141_103_8 or k141_104_115 or k141_104_40 or k141_113_152 or k141_13_20 or k141_40_348 or k141_58_223 or k141_73_20 or k141_75_27 or k141_90_103 or k141_95_61 | -
Tyrosine transaminase | 2-Oxoglutarate + L-Tyrosine <=> 3-(4-Hydroxyphenyl)pyruvate + L-Glutamate | cytosol | 2.6.1.1, 2.6.1.5, 2.6.1.57, 2.6.1.9 | k141_103_8 or k141_104_115 or k141_104_40 or k141_113_152 or k141_13_20 or k141_40_348 or k141_58_223 or k141_73_20 or k141_75_27 or k141_95_61 | -
Tyrosine transaminase  irreversible | 3-(4-Hydroxyphenyl)pyruvate + L-Glutamate => 2-Oxoglutarate + L-Tyrosine | cytosol | 2.6.1.1, 2.6.1.5, 2.6.1.57, 2.6.1.9 | k141_104_40 or k141_113_152 or k141_90_103 | -
Chorismate mutase | Chorismate => Prephenate | cytosol | 5.4.99.5 | k141_81_6 or k141_81_7 | -
Prephenate dehydrogenase | NAD+ + Prephenate => 3-(4-Hydroxyphenyl)pyruvate + CO2 + NADH | cytosol | 1.3.1.12 | k141_81_7 | -
Prephenate dehydratase | H+ + Prephenate => CO2 + H2O + Phenylpyruvate | cytosol | 4.2.1.51, 4.2.1.91 | k141_81_6 | -
Quinate dehydrogenase | NAD+ + Quinate => 3-Dehydroquinate + H+ + NADH | cytosol | 1.1.1.24, 1.1.1.282 | k141_40_278 | -
Quinate dehydrogenase (NADP) | NADP+ + Quinate => 3-Dehydroquinate + H+ + NADPH | cytosol | - | k141_40_278 | -
Phospho-L-tyrosine phosphatase (periplasmic) | H2O + Phosphotyrosine => Phosphate + L-Tyrosine | periplasm | - | k141_113_150 | -

Subsystem: Tyrosine, Tryptophan, and Phenylalanine Metabolism